Selenocompound metabolism - Shinella sp. XGS7
KEGG pathway shin00450
Organism: Shinella sp. XGS7 (Prokaryotes > Bacteria > Alphaproteobacteria > Shinella)
Genes are placed on KEGG's reference pathway by orthology. The organism may not use every step.
Only part of this genome's gene assignments is listed here.
Class: Metabolism > Metabolism of other amino acids

## Reactions
* Hydrogen selenide => Selenophosphoric acid. ATP + Hydrogen selenide + H2O <=> AMP + Selenophosphoric acid + Orthophosphate (R03595, EC 2.7.9.3). Catalysed by selenide, water dikinase: selD (LHJ69_16725).
* L-Seryl-tRNA(Sec) + Selenophosphoric acid => L-Selenocysteinyl-tRNA(Sec). L-Seryl-tRNA(Sec) + Selenophosphoric acid <=> L-Selenocysteinyl-tRNA(Sec) + Orthophosphate (R08219, EC 2.9.1.1). Catalysed by L-seryl-tRNA(Ser) seleniumtransferase: selA (LHJ69_19870).
* Selenate => Adenylyl selenate. ATP + Selenate <=> Diphosphate + Adenylyl selenate (R04929, EC 2.7.7.4). Catalysed by bifunctional enzyme CysN/CysC: cysC (LHJ69_15080); sulfate adenylyltransferase subunit 2: cysD (LHJ69_10675).
* Selenohomocysteine => L-Selenomethionine. Selenohomocysteine + 5-Methyltetrahydropteroyltri-L-glutamate <=> L-Selenomethionine + Tetrahydropteroyltri-L-glutamate (R09365, EC 2.1.1.14). Catalysed by 5-methyltetrahydropteroyltriglutamate--homocysteine methyltransferase: metE (LHJ69_16125).
* L-Selenomethionine => Selenomethionyl-tRNA(Met). ATP + L-Selenomethionine + tRNA(Met) <=> AMP + Diphosphate + Selenomethionyl-tRNA(Met) (R04773, EC 6.1.1.10). Catalysed by methionyl-tRNA synthetase: metG (LHJ69_12445).
